Metabolic pathways - Plasmodium yoelii (part 2 of 3)
KEGG pathway pyo01100
Organism: Plasmodium yoelii (Eukaryotes > Protists > Alveolates > Apicomplexans)
Genes are placed on KEGG's reference pathway by orthology. The organism may not use every step.

C5 isoprenoid biosynthesis, non-mevalonate pathway (module M00096, partly present):
2. 1-Deoxy-D-xylulose 5-phosphate <=> 2-C-Methyl-D-erythritol 4-phosphate. 2-C-Methyl-D-erythritol 4-phosphate + NADP+ <=> 1-Deoxy-D-xylulose 5-phosphate + NADPH + H+ (R05688, EC 1.1.1.267). Catalysed by 1-deoxy-D-xylulose-5-phosphate reductoisomerase: PY17X_1335300.
3. 2-C-Methyl-D-erythritol 4-phosphate <=> 4-(Cytidine 5'-diphospho)-2-C-methyl-D-erythritol. Reaction R05633. No gene is listed for this step.
4. 4-(Cytidine 5'-diphospho)-2-C-methyl-D-erythritol <=> 2-Phospho-4-(cytidine 5'-diphospho)-2-C-methyl-D-erythritol. 4-(Cytidine 5'-diphospho)-2-C-methyl-D-erythritol + ATP <=> 2-Phospho-4-(cytidine 5'-diphospho)-2-C-methyl-D-erythritol + ADP (R05634, EC 2.7.1.148). Catalysed by 4-diphosphocytidyl-2-C-methyl-D-erythritol kinase: PY17X_1103900.
5. 2-Phospho-4-(cytidine 5'-diphospho)-2-C-methyl-D-erythritol <=> 2-C-Methyl-D-erythritol 2,4-cyclodiphosphate. 2-Phospho-4-(cytidine 5'-diphospho)-2-C-methyl-D-erythritol <=> 2-C-Methyl-D-erythritol 2,4-cyclodiphosphate + CMP (R05637, EC 4.6.1.12). Catalysed by 2-C-methyl-D-erythritol 2,4-cyclodiphosphate synthase: PY17X_0307000.
6. 2-C-Methyl-D-erythritol 2,4-cyclodiphosphate <=> 1-Hydroxy-2-methyl-2-butenyl 4-diphosphate. 2-C-Methyl-D-erythritol 2,4-cyclodiphosphate + 2 Reduced ferredoxin <=> 1-Hydroxy-2-methyl-2-butenyl 4-diphosphate + H2O + 2 Oxidized ferredoxin (R08689, EC 1.17.7.1). Catalysed by (E)-4-hydroxy-3-methylbut-2-enyl-diphosphate synthase: PY17X_0508100. Alternatively: 1-Hydroxy-2-methyl-2-butenyl 4-diphosphate + H2O + Oxidized flavodoxin <=> 2-C-Methyl-D-erythritol 2,4-cyclodiphosphate + Reduced flavodoxin (R10859, EC 1.17.7.3). Catalysed by (E)-4-hydroxy-3-methylbut-2-enyl-diphosphate synthase: PY17X_0508100.
7. 1-Hydroxy-2-methyl-2-butenyl 4-diphosphate <=> Isopentenyl diphosphate. 1-Hydroxy-2-methyl-2-butenyl 4-diphosphate + 2 Reduced ferredoxin + 2 H+ <=> Isopentenyl diphosphate + 2 Oxidized ferredoxin + H2O (R05884, EC 1.17.7.4). Catalysed by 4-hydroxy-3-methylbut-2-en-1-yl diphosphate reductase: PY17X_0210100.
8. Isopentenyl diphosphate <=> Dimethylallyl diphosphate. Reaction R01123. No gene is listed for this step.

De novo pyrimidine biosynthesis, glutamine (+ PRPP) => UMP (module M00051, partly present):
1. L-Glutamine <=> Carbamoyl phosphate. 2 ATP + L-Glutamine + HCO3- + H2O <=> 2 ADP + Orthophosphate + L-Glutamate + Carbamoyl phosphate (R00575, EC 6.3.5.5). Catalysed by carbamoyl-phosphate synthase: PY17X_1408400.
2. Carbamoyl phosphate <=> N-Carbamoyl-L-aspartate. Carbamoyl phosphate + L-Aspartate <=> Orthophosphate + N-Carbamoyl-L-aspartate (R01397, EC 2.1.3.2). Catalysed by aspartate carbamoyltransferase catalytic subunit: PY17X_1363400.
3. N-Carbamoyl-L-aspartate <=> (S)-Dihydroorotate. (S)-Dihydroorotate + H2O <=> N-Carbamoyl-L-aspartate (R01993, EC 3.5.2.3). Catalysed by dihydroorotase: PY17X_1340800.
4. (S)-Dihydroorotate <=> Orotate. (S)-Dihydroorotate + Quinone <=> Orotate + Hydroquinone (R01868, EC 1.3.5.2). Catalysed by dihydroorotate dehydrogenase: PY17X_0103700.
5. Orotate + 5-Phospho-alpha-D-ribose 1-diphosphate <=> Orotidine 5'-phosphate. Orotidine 5'-phosphate + Diphosphate <=> Orotate + 5-Phospho-alpha-D-ribose 1-diphosphate (R01870, EC 2.4.2.10). Catalysed by orotate phosphoribosyltransferase: PY17X_1113500.
6. Orotidine 5'-phosphate <=> UMP. Orotidine 5'-phosphate <=> UMP + CO2 (R00965, EC 4.1.1.23). Catalysed by orotidine-5'-phosphate decarboxylase: PY17X_0508500.

Heme biosynthesis, plants and bacteria, glutamate => heme (module M00121, partly present):
1. L-Glutamate <=> L-Glutamyl-tRNA(Glu). tRNA(Glu) + L-Glutamate + ATP <=> L-Glutamyl-tRNA(Glu) + Diphosphate + AMP (R05578, EC 6.1.1.17). Catalysed by glutamyl-tRNA synthetase: PY17X_1135000, PY17X_1367700.
2. L-Glutamyl-tRNA(Glu) <=> (S)-4-Amino-5-oxopentanoate. Reaction R04109. No gene is listed for this step.
3. (S)-4-Amino-5-oxopentanoate <=> 5-Aminolevulinate. Reaction R02272. No gene is listed for this step.
4. 5-Aminolevulinate <=> Porphobilinogen. Reaction R00036. No gene is listed for this step.
5. Porphobilinogen <=> Hydroxymethylbilane. 4 Porphobilinogen + H2O <=> Hydroxymethylbilane + 4 Ammonia (R00084, EC 2.5.1.61). Catalysed by hydroxymethylbilane synthase: PY17X_0610500.
6. Hydroxymethylbilane <=> Uroporphyrinogen III. Reaction R03165. No gene is listed for this step.
7. Uroporphyrinogen III <=> Coproporphyrinogen III. Uroporphyrinogen III <=> Coproporphyrinogen III + 4 CO2 (R03197, EC 4.1.1.37). Catalysed by uroporphyrinogen decarboxylase: PY17X_0107400.
8. Coproporphyrinogen III <=> Protoporphyrinogen IX. Coproporphyrinogen III + Oxygen <=> Protoporphyrinogen IX + 2 CO2 + 2 H2O (R03220, EC 1.3.3.3). Catalysed by coproporphyrinogen III oxidase: PY17X_0908000.
9. Protoporphyrinogen IX <=> Protoporphyrin. Protoporphyrinogen IX + 3 Oxygen <=> Protoporphyrin + 3 Hydrogen peroxide (R03222, EC 1.3.3.4). Catalysed by protoporphyrinogen/coproporphyrinogen III oxidase: PY17X_0513300.
10. Protoporphyrin <=> Heme. Protoporphyrin + Fe2+ <=> Heme + 2 H+ (R00310, EC 4.98.1.1). Catalysed by protoporphyrin/coproporphyrin ferrochelatase: PY17X_1142100.

Coenzyme A biosynthesis, pantothenate => CoA (module M00120, partly present):
1. Pantothenate <=> D-4'-Phosphopantothenate. ATP + Pantothenate <=> ADP + D-4'-Phosphopantothenate (R03018, EC 2.7.1.33). Catalysed by type II pantothenate kinase: PY17X_1024500.
2. D-4'-Phosphopantothenate <=> (R)-4'-Phosphopantothenoyl-L-cysteine. ATP + D-4'-Phosphopantothenate + L-Cysteine <=> AMP + Diphosphate + (R)-4'-Phosphopantothenoyl-L-cysteine (R04230, EC 6.3.2.51). Catalysed by phosphopantothenate---cysteine ligase (ATP): PY17X_0616300.
3. (R)-4'-Phosphopantothenoyl-L-cysteine <=> Pantetheine 4'-phosphate. (R)-4'-Phosphopantothenoyl-L-cysteine <=> Pantetheine 4'-phosphate + CO2 (R03269, EC 4.1.1.36). Catalysed by phosphopantothenoylcysteine decarboxylase: PY17X_0714900.
4. Pantetheine 4'-phosphate <=> Dephospho-CoA. Reaction R03035. No gene is listed for this step.
5. Dephospho-CoA <=> CoA. ATP + Dephospho-CoA <=> ADP + CoA (R00130, EC 2.7.1.24). Catalysed by dephospho-CoA kinase: PY17X_1311400.

Methionine degradation (module M00035, partly present):
1. L-Methionine <=> S-Adenosyl-L-methionine. Orthophosphate + Diphosphate + S-Adenosyl-L-methionine <=> ATP + L-Methionine + H2O (R00177, EC 2.5.1.6). Catalysed by S-adenosylmethionine synthetase: PY17X_0826400.
2. S-Adenosyl-L-methionine <=> S-Adenosyl-L-homocysteine. S-Adenosyl-L-methionine + DNA cytosine <=> S-Adenosyl-L-homocysteine + 5-Methylcytosine in DNA (R04858, EC 2.1.1.37). Catalysed by DNA (cytosine-5)-methyltransferase 1: PY17X_0212800.
3. S-Adenosyl-L-homocysteine <=> L-Homocysteine. S-Adenosyl-L-homocysteine + H2O <=> Adenosine + L-Homocysteine (R00192, EC 3.13.2.1). Catalysed by adenosylhomocysteinase: PY17X_1239000.
4. L-Serine + L-Homocysteine <=> L-Cystathionine. Reaction R01290. No gene is listed for this step.

C4-dicarboxylic acid cycle, phosphoenolpyruvate carboxykinase type (module M00170, partly present):
1. Phosphoenolpyruvate <=> Oxaloacetate. Orthophosphate + Oxaloacetate <=> H2O + Phosphoenolpyruvate + CO2 (R00345, EC 4.1.1.31). Catalysed by phosphoenolpyruvate carboxylase: PY17X_1019400.
2. Oxaloacetate <=> L-Aspartate. L-Aspartate + 2-Oxoglutarate <=> Oxaloacetate + L-Glutamate (R00355, EC 2.6.1.1). Catalysed by aspartate aminotransferase, mitochondrial: PY17X_0302900.
3. L-Aspartate <=> Oxaloacetate. Reaction R00355 (PY17X_0302900), as in step 2 of module M00170.
4. Oxaloacetate <=> Phosphoenolpyruvate. ATP + Oxaloacetate <=> ADP + Phosphoenolpyruvate + CO2 (R00341, EC 4.1.1.49). Catalysed by phosphoenolpyruvate carboxykinase (ATP): PY17X_1361600.

Glycine cleavage system (module M00621, partly present):
1. Glycine + Lipoylprotein <=> [Protein]-S8-aminomethyldihydrolipoyllysine + CO2. Reaction R03425. No gene is listed for this step.
2. [Protein]-S8-aminomethyldihydrolipoyllysine + Tetrahydrofolate <=> Dihydrolipoylprotein + 5,10-Methylenetetrahydrofolate + Ammonia (R04125, EC 2.1.2.10). Catalysed by glycine cleavage system T protein (aminomethyltransferase): PY17X_1142700.
3. Dihydrolipoylprotein <=> Lipoylprotein. Dihydrolipoylprotein + NAD+ <=> Lipoylprotein + NADH + H+ (R03815, EC 1.8.1.4). Catalysed by dihydrolipoyl dehydrogenase: PY17X_0715100, PY17X_1449400.
4. From the substrate of step 2: Glycine + Tetrahydrofolate <=> Ammonia + 5,10-Methylenetetrahydrofolate. Glycine + Tetrahydrofolate + NAD+ <=> 5,10-Methylenetetrahydrofolate + Ammonia + CO2 + NADH + H+ (R01221, EC 1.4.1.27). Catalysed by dihydrolipoyl dehydrogenase: PY17X_0715100, PY17X_1449400; glycine cleavage system T protein (aminomethyltransferase): PY17X_1142700; glycine cleavage system H protein: PY17X_0917000.

Lipoic acid biosynthesis, plants and bacteria, octanoyl-ACP => dihydrolipoyl-E2/H (module M00881, partly present):
1. Octanoyl-[acp] <=> [Lipoyl-carrier protein E2]-N6-octanoyl-L-lysine. Octanoyl-[acp] + Lipoyl-carrier protein E2 <=> [Lipoyl-carrier protein E2]-N6-octanoyl-L-lysine + Acyl-carrier protein (R12427, EC 2.3.1.181). Catalysed by lipoyl-AMP:Nepsilon-lysine lipoyltransferase / lipoyl(octanoyl) transferase: PY17X_0827800.
2. [Lipoyl-carrier protein E2]-N6-octanoyl-L-lysine <=> Enzyme N6-(dihydrolipoyl)lysine. [Lipoyl-carrier protein E2]-N6-octanoyl-L-lysine + [Fe-S] cluster scaffold protein carrying a [4Fe-4S]2+ cluster + 2 S-Adenosyl-L-methionine + 2 Reduced [2Fe-2S] ferredoxin + 8 H+ <=> Enzyme N6-(dihydrolipoyl)lysine + [Fe-S] cluster scaffold protein + 2 Hydrogen sulfide + 4 Fe2+ + 2 L-Methionine + 2 5'-Deoxyadenosine + 2 Oxidized [2Fe-2S] ferredoxin (R12423, EC 2.8.1.8). Catalysed by lipoyl synthase: PY17X_1363200.
3. From the substrate of step 1: Octanoyl-[acp] <=> [Glycine cleavage system H]-N6-octanoyl-L-lysine. Reaction R12428. No gene is listed for this step.
4. [Glycine cleavage system H]-N6-octanoyl-L-lysine <=> Dihydrolipoylprotein. [Glycine cleavage system H]-N6-octanoyl-L-lysine + [Fe-S] cluster scaffold protein carrying a [4Fe-4S]2+ cluster + 2 S-Adenosyl-L-methionine + 2 Reduced [2Fe-2S] ferredoxin + 8 H+ <=> Dihydrolipoylprotein + [Fe-S] cluster scaffold protein + 2 Hydrogen sulfide + 4 Fe2+ + 2 L-Methionine + 2 5'-Deoxyadenosine + 2 Oxidized [2Fe-2S] ferredoxin (R12424, EC 2.8.1.8). Catalysed by lipoyl synthase: PY17X_1363200.

UDP-GlcNAc biosynthesis, eukaryotes, Fru-6P => UDP-GlcNAc (module M00892, partly present):
1. D-Fructose 6-phosphate <=> D-Glucosamine 6-phosphate. L-Glutamine + D-Fructose 6-phosphate <=> L-Glutamate + D-Glucosamine 6-phosphate (R00768, EC 2.6.1.16). Catalysed by glutamine---fructose-6-phosphate transaminase (isomerizing): PY17X_0510400.
2. D-Glucosamine 6-phosphate <=> N-Acetyl-D-glucosamine 6-phosphate. Reaction R02058. No gene is listed for this step.
3. N-Acetyl-D-glucosamine 6-phosphate <=> N-Acetyl-alpha-D-glucosamine 1-phosphate (R08193, EC 5.4.2.3). Catalysed by phosphoacetylglucosamine mutase: PY17X_0919900.
4. N-Acetyl-alpha-D-glucosamine 1-phosphate <=> UDP-N-acetyl-alpha-D-glucosamine. UTP + N-Acetyl-alpha-D-glucosamine 1-phosphate <=> Diphosphate + UDP-N-acetyl-alpha-D-glucosamine (R00416, EC 2.7.7.23). Catalysed by UDP-N-acetylglucosamine/UDP-N-acetylgalactosamine diphosphorylase: PY17X_1362300.

Proline metabolism (module M00972, partly present):
1. L-Ornithine <=> L-Glutamate 5-semialdehyde. L-Ornithine + 2-Oxoglutarate <=> L-Glutamate 5-semialdehyde + L-Glutamate (R00667, EC 2.6.1.13). Catalysed by ornithine--oxo-acid transaminase: PY17X_0109000.
2. L-Glutamate 5-semialdehyde <=> (S)-1-Pyrroline-5-carboxylate. L-Glutamate 5-semialdehyde <=> (S)-1-Pyrroline-5-carboxylate + H2O (R03314). Non-enzymatic.
3. (S)-1-Pyrroline-5-carboxylate <=> L-Proline. L-Proline + NAD+ <=> (S)-1-Pyrroline-5-carboxylate + NADH + H+ (R01248, EC 1.5.1.2). Catalysed by pyrroline-5-carboxylate reductase: PY17X_1135700. Alternatively: L-Proline + NADP+ <=> (S)-1-Pyrroline-5-carboxylate + NADPH + H+ (R01251, EC 1.5.1.2). Catalysed by pyrroline-5-carboxylate reductase: PY17X_1135700.
4. L-Proline <=> (S)-1-Pyrroline-5-carboxylate. Reaction R01253. No gene is listed for this step.

Inositol phosphate metabolism, PI=> PIP2 => Ins(1,4,5)P3 => Ins(1,3,4,5)P4 (module M00130, partly present):
1. 1-Phosphatidyl-D-myo-inositol <=> 1-Phosphatidyl-1D-myo-inositol 4-phosphate. ATP + 1-Phosphatidyl-D-myo-inositol <=> ADP + 1-Phosphatidyl-1D-myo-inositol 4-phosphate (R03361, EC 2.7.1.67). Catalysed by phosphatidylinositol 4-kinase A: PY17X_0722000; phosphatidylinositol 4-kinase B: PY17X_1110500.
2. 1-Phosphatidyl-1D-myo-inositol 4-phosphate <=> 1-Phosphatidyl-D-myo-inositol 4,5-bisphosphate. ATP + 1-Phosphatidyl-1D-myo-inositol 4-phosphate <=> ADP + 1-Phosphatidyl-D-myo-inositol 4,5-bisphosphate (R03469, EC 2.7.1.68). Catalysed by 1-phosphatidylinositol-4-phosphate 5-kinase: PY17X_0204500.
3. 1-Phosphatidyl-D-myo-inositol 4,5-bisphosphate <=> D-myo-Inositol 1,4,5-trisphosphate. Reaction R03435. No gene is listed for this step.
4. D-myo-Inositol 1,4,5-trisphosphate <=> 1D-myo-Inositol 1,3,4,5-tetrakisphosphate. Reaction R03433. No gene is listed for this step.

Glutathione biosynthesis, glutamate => glutathione (module M00118, partly present):
1. L-Glutamate <=> gamma-L-Glutamyl-L-cysteine. ATP + L-Glutamate + L-Cysteine <=> ADP + Orthophosphate + gamma-L-Glutamyl-L-cysteine (R00894, EC 6.3.2.2). Catalysed by glutamate---cysteine ligase catalytic subunit: PY17X_0823100.
2. gamma-L-Glutamyl-L-cysteine <=> Glutathione. ATP + gamma-L-Glutamyl-L-cysteine + Glycine <=> ADP + Orthophosphate + Glutathione (R00497, EC 6.3.2.3). Catalysed by glutathione synthase: PY17X_1112900.

Phosphatidylcholine (PC) biosynthesis, choline => PC (module M00090, partly present):
1. Choline <=> Choline phosphate. ATP + Choline <=> ADP + Choline phosphate (R01021, EC 2.7.1.32). Catalysed by choline kinase: PY17X_1042600.
2. Choline phosphate <=> CDP-choline. CTP + Choline phosphate <=> Diphosphate + CDP-choline (R01890, EC 2.7.7.15). Catalysed by choline-phosphate cytidylyltransferase: PY17X_1416800.
3. CDP-choline <=> Phosphatidylcholine. Reaction R01321. No gene is listed for this step.

Phosphatidylethanolamine (PE) biosynthesis, PA => PS => PE (module M00093, partly present):
1. Phosphatidate <=> CDP-diacylglycerol. CTP + Phosphatidate <=> Diphosphate + CDP-diacylglycerol (R01799, EC 2.7.7.41). Catalysed by phosphatidate cytidylyltransferase: PY17X_1035000.
2. CDP-diacylglycerol <=> Phosphatidylserine. Reaction R01800. No gene is listed for this step.
3. Phosphatidylserine <=> Phosphatidylethanolamine. Phosphatidylserine <=> Phosphatidylethanolamine + CO2 (R02055, EC 4.1.1.65). Catalysed by phosphatidylserine decarboxylase: PY17X_0832000.

Further reactions:
3-Oxohexanoyl-CoA <=> Butanoyl-CoA + Acetyl-CoA. Acetyl-CoA + Butanoyl-CoA <=> CoA + 3-Oxohexanoyl-CoA (R01177, EC 2.3.1.9). Catalysed by acetyl-CoA C-acetyltransferase: PY17X_1318400.
Acetoacetyl-CoA <=> Acetyl-CoA. 2 Acetyl-CoA <=> CoA + Acetoacetyl-CoA (R00238, EC 2.3.1.9). Catalysed by acetyl-CoA C-acetyltransferase: PY17X_1318400.
Dolichyl phosphate <=> N-Acetyl-D-glucosaminyldiphosphodolichol. UDP-N-acetyl-alpha-D-glucosamine + Dolichyl phosphate <=> UMP + N-Acetyl-D-glucosaminyldiphosphodolichol (R05969, EC 2.7.8.15). Catalysed by UDP-N-acetylglucosamine--dolichyl-phosphate N-acetylglucosaminephosphotransferase: PY17X_1220500.
N-Acetyl-D-glucosaminyldiphosphodolichol <=> N,N'-Chitobiosyldiphosphodolichol. UDP-N-acetyl-D-glucosamine + N-Acetyl-D-glucosaminyldiphosphodolichol <=> UDP + N,N'-Chitobiosyldiphosphodolichol (R05970, EC 2.4.1.141). Catalysed by beta-1,4-N-acetylglucosaminyltransferase: PY17X_1227500; beta-1,4-N-acetylglucosaminyltransferase: PY17X_0309000.
2-Oxoglutarate <=> L-Glutamate. L-Glutamate + NADP+ + H2O <=> 2-Oxoglutarate + Ammonia + NADPH + H+ (R00248, EC 1.4.1.4). Catalysed by glutamate dehydrogenase (NADP+): PY17X_1015500, PY17X_1028600.
D-Erythrose 4-phosphate + Glycerone phosphate <=> Sedoheptulose 1,7-bisphosphate. Sedoheptulose 1,7-bisphosphate <=> Glycerone phosphate + D-Erythrose 4-phosphate (R01829, EC 4.1.2.13). Catalysed by fructose-bisphosphate aldolase, class I: PY17X_1312400.
7,8-Dihydroneopterin 3'-triphosphate <=> 7,8-Dihydroneopterin. 7,8-Dihydroneopterin 3'-triphosphate + 3 H2O <=> 7,8-Dihydroneopterin + 3 Orthophosphate (R04620, EC 3.1.3.1). Catalysed by alkaline phosphatase D: PY17X_0816700.
S-Adenosylmethioninamine <=> 5'-Methylthioadenosine. S-Adenosylmethioninamine + Putrescine <=> 5'-Methylthioadenosine + Spermidine (R01920, EC 2.5.1.16). Catalysed by spermidine synthase: PY17X_0921400.
1-(5'-Phosphoribosyl)-5-amino-4-(N-succinocarboxamide)-imidazole <=> 1-(5'-Phosphoribosyl)-5-amino-4-imidazolecarboxamide. 1-(5'-Phosphoribosyl)-5-amino-4-(N-succinocarboxamide)-imidazole <=> Fumarate + 1-(5'-Phosphoribosyl)-5-amino-4-imidazolecarboxamide (R04559, EC 4.3.2.2). Catalysed by adenylosuccinate lyase: PY17X_0304900.
Glycine <=> L-Serine. 5,10-Methylenetetrahydrofolate + Glycine + H2O <=> Tetrahydrofolate + L-Serine (R00945, EC 2.1.2.1). Catalysed by glycine hydroxymethyltransferase: PY17X_1452700.
Uridine <=> alpha-D-Ribose 1-phosphate. Uridine + Orthophosphate <=> Uracil + alpha-D-Ribose 1-phosphate (R01876, EC 2.4.2.3). Catalysed by uridine phosphorylase: PY17X_1114100.
FMN <=> FAD. ATP + FMN <=> Diphosphate + FAD (R00161, EC 2.7.7.2). Catalysed by FAD synthetase: PY17X_1216600.
1-Phosphatidyl-D-myo-inositol <=> (GlcNAc)1 (Ino-P)1. UDP-N-acetyl-D-glucosamine + 1-Phosphatidyl-D-myo-inositol <=> UDP + G00143 (R05916, EC 2.4.1.198). Catalysed by phosphatidylinositol N-acetylglucosaminyltransferase subunit A: PY17X_0517300; phosphatidylinositol N-acetylglucosaminyltransferase subunit C: PY17X_0815400; phosphatidylinositol N-acetylglucosaminyltransferase subunit Q: PY17X_1119200; phosphatidylinositol N-acetylglucosaminyltransferase subunit P: PY17X_0839500.
(GlcNAc)1 (Ino-P)1 <=> (GlcN)1 (Ino-P)1. G00143 + H2O <=> G00144 + Acetate (R05917, EC 3.5.1.89). Catalysed by N-acetylglucosaminylphosphatidylinositol deacetylase: PY17X_1125000.
(GlcN)1 (Ino-P)1 <=> (GlcN)1 (Ino(acyl)-P)1. G00144 + Palmitoyl-CoA <=> G00145 + CoA (R05918, EC 2.3.-.-). Catalysed by glucosaminylphosphatidylinositol acyltransferase: PY17X_1233500.
(GlcN)1 (Ino(acyl)-P)1 <=> (GlcN)1 (Ino(acyl)-P)1 (Man)1. Dolichyl phosphate D-mannose + G00145 <=> Dolichyl phosphate + G00146 (R05919, EC 2.4.1.-). Catalysed by GPI mannosyltransferase 1 subunit M: PY17X_0611900.
(GlcN)1 (Ino(acyl)-P)1 (Man)1 <=> (GlcN)1 (Ino(acyl)-P)1 (Man)2. G00146 + Dolichyl phosphate D-mannose <=> G13128 + Dolichyl phosphate (R12350, EC 2.4.1.-). Catalysed by GPI mannosyltransferase 2: PY17X_1462900.
(GlcN)1 (Ino(acyl)-P)1 (Man)2 (EtN)1 (P)1 <=> (GlcN)1 (Ino(acyl)-P)1 (Man)3 (EtN)1 (P)1. Dolichyl phosphate D-mannose + G00148 <=> Dolichyl phosphate + G00149 (R05922, EC 2.4.1.-). Catalysed by GPI mannosyltransferase 3: PY17X_1360400.
2-Methoxy-6-all-trans-polyprenyl-1,4-benzoquinol <=> 5-Methoxy-2-methyl-3-(all-trans-polyprenyl)benzene-1,4-diol. S-Adenosyl-L-methionine + 2-Methoxy-6-all-trans-polyprenyl-1,4-benzoquinol <=> S-Adenosyl-L-homocysteine + 5-Methoxy-2-methyl-3-(all-trans-polyprenyl)benzene-1,4-diol (R09737, EC 2.1.1.201). Catalysed by 2-methoxy-6-polyprenyl-1,4-benzoquinol methylase: PY17X_0303300.
Coproporphyrinogen III <=> Coproporphyrin III. Coproporphyrinogen III + 3 Oxygen <=> Coproporphyrin III + 3 Hydrogen peroxide (R04178, EC 1.3.3.15). Catalysed by protoporphyrinogen/coproporphyrinogen III oxidase: PY17X_0513300.
Coproporphyrin III <=> Fe-coproporphyrin III. Fe-coproporphyrin III + 2 H+ <=> Coproporphyrin III + Fe2+ (R11329, EC 4.99.1.9). Catalysed by protoporphyrin/coproporphyrin ferrochelatase: PY17X_1142100.
Deamino-NAD+ <=> NAD+. ATP + Deamino-NAD+ + L-Glutamine + H2O <=> AMP + Diphosphate + NAD+ + L-Glutamate (R00257, EC 6.3.5.1). Catalysed by NAD+ synthase (glutamine-hydrolysing): PY17X_0830800.
3-Methoxy-4-hydroxy-5-polyprenylbenzoate <=> 2-Polyprenyl-6-methoxyphenol. 3-Methoxy-4-hydroxy-5-polyprenylbenzoate <=> 2-Polyprenyl-6-methoxyphenol + CO2 (R08772, EC 4.1.1.130). Catalysed by 4-hydroxy-3-methoxy-5-polyprenylbenzoate decarboxylase: PY17X_0937400.
4-Methyl-2-oxopentanoate + Thiamin diphosphate <=> 3-Methyl-1-hydroxybutyl-ThPP + CO2 (R07601, EC 1.2.4.4). Catalysed by 2-oxoisovalerate dehydrogenase E1 component subunit alpha: PY17X_1412900; 2-oxoisovalerate dehydrogenase E1 component subunit beta: PY17X_1105300.
3-Methyl-1-hydroxybutyl-ThPP + Enzyme N6-(lipoyl)lysine <=> [Dihydrolipoyllysine-residue (2-methylpropanoyl)transferase] S-(3-methylbutanoyl)dihydrolipoyllysine + Thiamin diphosphate (R07602, EC 1.2.4.4). Catalysed by 2-oxoisovalerate dehydrogenase E1 component subunit alpha: PY17X_1412900; 2-oxoisovalerate dehydrogenase E1 component subunit beta: PY17X_1105300.
[Dihydrolipoyllysine-residue (2-methylpropanoyl)transferase] S-(3-methylbutanoyl)dihydrolipoyllysine <=> 3-Methylbutanoyl-CoA + Enzyme N6-(dihydrolipoyl)lysine. 3-Methylbutanoyl-CoA + Enzyme N6-(dihydrolipoyl)lysine <=> CoA + [Dihydrolipoyllysine-residue (2-methylpropanoyl)transferase] S-(3-methylbutanoyl)dihydrolipoyllysine (R04097, EC 2.3.1.168). Catalysed by 2-oxoisovalerate dehydrogenase E2 component (dihydrolipoyl transacylase): PY17X_0404500.
Glycine <=> 5-Aminolevulinate. Succinyl-CoA + Glycine <=> 5-Aminolevulinate + CoA + CO2 (R00830, EC 2.3.1.37). Catalysed by 5-aminolevulinate synthase: PY17X_1461800.
5-O-(1-Carboxyvinyl)-3-phosphoshikimate <=> Chorismate. 5-O-(1-Carboxyvinyl)-3-phosphoshikimate <=> Chorismate + Orthophosphate (R01714, EC 4.2.3.5). Catalysed by chorismate synthase: PY17X_1123300.
Acetate <=> Acetyl-CoA. ATP + Acetate + CoA <=> AMP + Diphosphate + Acetyl-CoA (R00235, EC 6.2.1.1). Catalysed by acetyl-CoA synthetase: PY17X_1128000.
AMP <=> IMP. AMP + H2O <=> IMP + Ammonia (R00181, EC 3.5.4.6). Catalysed by AMP deaminase: PY17X_1349200.
Adenosine <=> Inosine. Adenosine + H2O <=> Inosine + Ammonia (R01560, EC 3.5.4.4). Catalysed by adenosine deaminase: PY17X_0514700.
Thiamine <=> Thiamin diphosphate. ATP + Thiamine <=> AMP + Thiamin diphosphate (R00619, EC 2.7.6.2). Catalysed by thiamine pyrophosphokinase: PY17X_0828500.
Allantoate <=> Urea. Allantoate + H2O <=> (S)-Ureidoglycolate + Urea (R02422, EC 3.5.3.4). Catalysed by allantoicase: PY17X_1308200.
7,8-Dihydroneopterin 3'-triphosphate <=> 6-Pyruvoyltetrahydropterin. 7,8-Dihydroneopterin 3'-triphosphate <=> 6-Pyruvoyltetrahydropterin + Triphosphate (R04286, EC 4.2.3.12). Catalysed by dihydroneopterin triphosphate aldolase (PTPS-III) / 6-pyruvoyltetrahydropterin synthase: PY17X_1128200.
Ammonia <=> L-Glutamine. ATP + L-Glutamate + Ammonia <=> ADP + Orthophosphate + L-Glutamine (R00253, EC 6.3.1.2). Catalysed by glutamine synthetase: PY17X_0826800.
L-Arginine <=> L-Ornithine + Urea. L-Arginine + H2O <=> L-Ornithine + Urea (R00551, EC 3.5.3.1). Catalysed by arginase: PY17X_0417600.
L-Tyrosine <=> 3-(4-Hydroxyphenyl)pyruvate. L-Tyrosine + 2-Oxoglutarate <=> 3-(4-Hydroxyphenyl)pyruvate + L-Glutamate (R00734, EC 2.6.1.1). Catalysed by aspartate aminotransferase, mitochondrial: PY17X_0302900.
3-Hydroxypropionyl-CoA <=> 3-Hydroxypropanoate. 3-Hydroxypropanoate + CoA <=> 3-Hydroxypropionyl-CoA + H2O (R03158, EC 3.1.2.4). Catalysed by 3-hydroxyisobutyryl-CoA hydrolase: PY17X_1456900.
3-Dehydrosphinganine <=> Sphinganine. Sphinganine + NADP+ <=> 3-Dehydrosphinganine + NADPH + H+ (R02978, EC 1.1.1.102). Catalysed by 3-dehydrosphinganine reductase: PY17X_1008500.
N-Acetyl-alpha-D-galactosamine 1-phosphate <=> UDP-N-acetyl-D-galactosamine. UTP + N-Acetyl-alpha-D-galactosamine 1-phosphate <=> Diphosphate + UDP-N-acetyl-D-galactosamine (R10183, EC 2.7.7.83). Catalysed by UDP-N-acetylglucosamine/UDP-N-acetylgalactosamine diphosphorylase: PY17X_1362300.
Testosterone <=> Dihydrotestosterone. Dihydrotestosterone + NADP+ <=> Testosterone + NADPH + H+ (R02497, EC 1.3.1.22). Catalysed by 3-oxo-5-alpha-steroid 4-dehydrogenase 3 / polyprenol reductase: PY17X_1323400.
Geranyl diphosphate <=> Dimethylallyl diphosphate + Isopentenyl diphosphate. Dimethylallyl diphosphate + Isopentenyl diphosphate <=> Diphosphate + Geranyl diphosphate (R01658, EC 2.5.1.1). Catalysed by farnesyl diphosphate synthase: PY17X_0921900.
trans,trans-Farnesyl diphosphate <=> Geranyl diphosphate + Isopentenyl diphosphate. Geranyl diphosphate + Isopentenyl diphosphate <=> Diphosphate + trans,trans-Farnesyl diphosphate (R02003, EC 2.5.1.10). Catalysed by farnesyl diphosphate synthase: PY17X_0921900.
Phenylpyruvate <=> L-Phenylalanine. L-Phenylalanine + 2-Oxoglutarate <=> Phenylpyruvate + L-Glutamate (R00694, EC 2.6.1.1). Catalysed by aspartate aminotransferase, mitochondrial: PY17X_0302900.
D-Glucuronate 1-phosphate <=> UDP-glucuronate. UTP + D-Glucuronate 1-phosphate <=> Diphosphate + UDP-glucuronate (R01381, EC 2.7.7.64). Catalysed by UDP-sugar pyrophosphorylase: PY17X_1235700.
D-Glucose 1-phosphate <=> D-Glucose 6-phosphate (R08639, EC 5.4.2.2). Catalysed by phosphoglucomutase: PY17X_1214100.
beta-L-Arabinose 1-phosphate <=> UDP-L-arabinose. UTP + beta-L-Arabinose 1-phosphate <=> Diphosphate + UDP-L-arabinose (R03077, EC 2.7.7.64). Catalysed by UDP-sugar pyrophosphorylase: PY17X_1235700.
Hexadecanoic acid <=> Palmitoyl-CoA. ATP + Hexadecanoic acid + CoA <=> AMP + Palmitoyl-CoA + Diphosphate (R01280, EC 6.2.1.3). Catalysed by long-chain-fatty-acid---CoA ligase: PY17X_0312300, PY17X_1243100, PY17X_1455800.
Ubiquinone + Succinate <=> Ubiquinol + Fumarate (R13223, EC 1.3.5.1). Catalysed by succinate dehydrogenase (ubiquinone) flavoprotein subunit: PY17X_0519300; succinate dehydrogenase (ubiquinone) iron-sulfur subunit: PY17X_1430900.
D-Ribose 5-phosphate <=> 5-Phospho-alpha-D-ribose 1-diphosphate. ATP + D-Ribose 5-phosphate <=> AMP + 5-Phospho-alpha-D-ribose 1-diphosphate (R01049, EC 2.7.6.1). Catalysed by ribose-phosphate pyrophosphokinase: PY17X_1345000, PY17X_1347700.
(Glc)3 (GlcNAc)2 (Man)9 (PP-Dol)1 + Protein asparagine <=> Dolichyl diphosphate + (Glc)3 (GlcNAc)2 (Man)9 (Asn)1. Protein asparagine + G00008 <=> Dolichyl diphosphate + G00009 (R05976, EC 2.4.99.18). Catalysed by dolichyl-diphosphooligosaccharide---protein glycosyltransferase: PY17X_0933400; dolichyl-diphosphooligosaccharide---protein glycosyltransferase subunit DAD1/OST2: PY17X_0212300; dolichyl-diphosphooligosaccharide---protein glycosyltransferase subunit DDOST/WBP1: PY17X_0823800.
D-Ribose 5-phosphate + D-Glyceraldehyde 3-phosphate + L-Glutamine <=> Pyridoxal phosphate. D-Ribose 5-phosphate + D-Glyceraldehyde 3-phosphate + L-Glutamine <=> Pyridoxal phosphate + L-Glutamate + 3 H2O + Orthophosphate (R10089, EC 4.3.3.6). Catalysed by pyridoxal 5'-phosphate synthase pdxS subunit: PY17X_1121500; pyridoxal 5'-phosphate synthase pdxT subunit: PY17X_0933800.
2-Oxoadipate <=> Glutaryl-CoA. 2-Oxoadipate + CoA + NAD+ <=> Glutaryl-CoA + CO2 + NADH + H+ (R01933, EC 1.2.1.-). Catalysed by dihydrolipoyl dehydrogenase: PY17X_0715100, PY17X_1449400; 2-oxoglutarate dehydrogenase E2 component (dihydrolipoamide succinyltransferase): PY17X_1420800.
Malonyl-[acyl-carrier protein] + Hexadecanoyl-[acp] <=> 3-Oxostearoyl-[acp]. Hexadecanoyl-[acp] + Malonyl-[acyl-carrier protein] <=> 3-Oxostearoyl-[acp] + Acyl-carrier protein + CO2 (R07762, EC 2.3.1.179, 2.3.1.199). Catalysed by 3-oxoacyl-[acyl-carrier-protein] synthase II: PY17X_1126500; elongation of very long chain fatty acids protein 6: PY17X_0205700.
3-Oxostearoyl-[acp] <=> (3R)-3-Hydroxyoctadecanoyl-[acyl-carrier protein]. 3-Oxostearoyl-[acp] + NADPH + H+ <=> (3R)-3-Hydroxyoctadecanoyl-[acyl-carrier protein] + NADP+ (R07763, EC 1.1.1.100). Catalysed by 3-oxoacyl-[acyl-carrier protein] reductase: PY17X_0827100.
(3R)-3-Hydroxyoctadecanoyl-[acyl-carrier protein] <=> (2E)-Octadecenoyl-[acp]. (3R)-3-Hydroxyoctadecanoyl-[acyl-carrier protein] <=> (2E)-Octadecenoyl-[acp] + H2O (R07764, EC 2.3.1.-, 4.2.1.-). Catalysed by 3-hydroxyacyl-[acyl-carrier-protein] dehydratase: PY17X_1342900.
(2E)-Octadecenoyl-[acp] <=> Octadecanoyl-[acyl-carrier protein]. (2E)-Octadecenoyl-[acp] + NADH + H+ <=> Octadecanoyl-[acyl-carrier protein] + NAD+ (R07765, EC 1.3.1.9). Catalysed by enoyl-[acyl-carrier protein] reductase I: PY17X_1233300.
Octanoic acid <=> [Lipoyl-carrier protein E2]-N6-octanoyl-L-lysine. ATP + Octanoic acid + Lipoyl-carrier protein E2 <=> [Lipoyl-carrier protein E2]-N6-octanoyl-L-lysine + AMP + Diphosphate (R12429, EC 6.3.1.20). Catalysed by lipoate---protein ligase: PY17X_1414800.
Palmitoyl-CoA + Retinol <=> CoA + Retinyl palmitate (R02367, EC 2.3.1.76). Catalysed by diacylglycerol O-acyltransferase 1: PY17X_1219400.
Links Retinol and Retinyl ester. Acyl-CoA + Retinol <=> CoA + Retinyl ester (R02366, EC 2.3.1.76). Catalysed by diacylglycerol O-acyltransferase 1: PY17X_1219400.
11-cis-Retinol <=> 11-cis-Retinyl palmitate. Palmitoyl-CoA + 11-cis-Retinol <=> CoA + 11-cis-Retinyl palmitate (R08381, EC 2.3.1.76). Catalysed by diacylglycerol O-acyltransferase 1: PY17X_1219400.
CoA <=> Acyl-carrier protein. CoA + Apo-[acyl-carrier protein] <=> Adenosine 3',5'-bisphosphate + Acyl-carrier protein (R01625, EC 2.7.8.7). Catalysed by holo-[acyl-carrier protein] synthase: PY17X_0523000.
Malonyl-CoA <=> Very-long-chain 3-oxoacyl-CoA. Very-long-chain acyl-CoA + Malonyl-CoA <=> Very-long-chain 3-oxoacyl-CoA + CO2 + CoA (R10825, EC 2.3.1.199). Catalysed by elongation of very long chain fatty acids protein 6: PY17X_0205700; elongation of very long chain fatty acids protein 4: PY17X_0106200.
Carnosine <=> beta-Alanyl-N(pi)-methyl-L-histidine. S-Adenosyl-L-methionine + Carnosine <=> S-Adenosyl-L-homocysteine + beta-Alanyl-N(pi)-methyl-L-histidine (R02144, EC 2.1.1.22). Catalysed by carnosine N-methyltransferase: PY17X_0409900.
Propanoyl-CoA <=> Enzyme N6-(S-propyldihydrolipoyl)lysine. Propanoyl-CoA + Enzyme N6-(dihydrolipoyl)lysine <=> CoA + Enzyme N6-(S-propyldihydrolipoyl)lysine (R10998, EC 2.3.1.168). Catalysed by 2-oxoisovalerate dehydrogenase E2 component (dihydrolipoyl transacylase): PY17X_0404500.
L-Glutamate <=> L-Glutamine. L-Glutamine + H2O <=> L-Glutamate + Ammonia (R00256, EC 6.3.5.5). Catalysed by carbamoyl-phosphate synthase: PY17X_1408400.
2-Oxoglutarate <=> L-Glutamate. 2 L-Glutamate + NAD+ <=> L-Glutamine + 2-Oxoglutarate + NADH + H+ (R00093, EC 1.4.1.14). Catalysed by glutamate synthase (NADH): PY17X_1011100.
2-Oxoglutarate <=> L-Glutamate. L-Glutamate + NAD+ + H2O <=> 2-Oxoglutarate + Ammonia + NADH + H+ (R00243, EC 1.4.1.2). Catalysed by glutamate dehydrogenase: PY17X_1231700.
(4R)-4-Hydroxy-2-oxoglutarate <=> L-erythro-4-Hydroxyglutamate. L-erythro-4-Hydroxyglutamate + 2-Oxoglutarate <=> (4R)-4-Hydroxy-2-oxoglutarate + L-Glutamate (R05052, EC 2.6.1.1). Catalysed by aspartate aminotransferase, mitochondrial: PY17X_0302900.
Pyridoxine <=> Pyridoxine phosphate. ATP + Pyridoxine <=> ADP + Pyridoxine phosphate (R01909, EC 2.7.1.35). Catalysed by pyridoxine kinase: PY17X_1234200.
Acetate <=> Acetyl adenylate. ATP + Acetate <=> Diphosphate + Acetyl adenylate (R00316, EC 6.2.1.1). Catalysed by acetyl-CoA synthetase: PY17X_1128000.
Acetyl adenylate <=> Acetyl-CoA. Acetyl adenylate + CoA <=> AMP + Acetyl-CoA (R00236, EC 6.2.1.1). Catalysed by acetyl-CoA synthetase: PY17X_1128000.
Acetyl phosphate <=> Acetate. Acetyl phosphate + H2O <=> Acetate + Orthophosphate (R00317, EC 3.6.1.7). Catalysed by acylphosphatase: PY17X_0938100.
Pyruvate <=> Acetyl-CoA. Pyruvate + CoA + NAD+ <=> Acetyl-CoA + CO2 + NADH + H+ (R00209, EC 1.2.1.104). Catalysed by pyruvate dehydrogenase E1 component subunit alpha: PY17X_0925800; pyruvate dehydrogenase E1 component subunit beta: PY17X_1314000; dihydrolipoyl dehydrogenase: PY17X_0715100, PY17X_1449400; pyruvate dehydrogenase E2 component (dihydrolipoyllysine-residue acetyltransferase): PY17X_0506100.
L-Cysteate <=> 3-Sulfopyruvate. L-Cysteate + 2-Oxoglutarate <=> 3-Sulfopyruvate + L-Glutamate (R02433, EC 2.6.1.1). Catalysed by aspartate aminotransferase, mitochondrial: PY17X_0302900.
Pyruvate <=> Mercaptopyruvate. Mercaptopyruvate + Thioredoxin <=> Hydrogen sulfide + Pyruvate + Thioredoxin disulfide (R03105, EC 2.8.1.2). Catalysed by thiosulfate/3-mercaptopyruvate sulfurtransferase: PY17X_0607500.
Mercaptopyruvate <=> L-Cysteine. L-Cysteine + 2-Oxoglutarate <=> Mercaptopyruvate + L-Glutamate (R00895, EC 2.6.1.3). Catalysed by cysteine transaminase: PY17X_0403500.
3-Sulfinylpyruvate <=> 3-Sulfino-L-alanine. 3-Sulfino-L-alanine + 2-Oxoglutarate <=> 3-Sulfinylpyruvate + L-Glutamate (R02619, EC 2.6.1.1). Catalysed by aspartate aminotransferase, mitochondrial: PY17X_0302900.
